One subsystem of Andres (Talon-Jost/SynCom), a genome-scale metabolic model of an organism or community that the file does not name: 80 reactions and 49 genes (part 1 of 2).

1. 2,5-dioxopentanoate:NADP+ 5-oxidoreductase, EC 1.2.1.26
   H2O + NADP + 2,5-Dioxopentanoate <=> 2 H+ + 2-Oxoglutarate + NADPH  (cytosol)
   Genes: gnl_DSMZ_unitig_0_quiver_consensus_1266793_1265372 or gnl_DSMZ_unitig_0_quiver_consensus_1271596_1270181 or gnl_DSMZ_unitig_0_quiver_consensus_2336076_2337554 or gnl_DSMZ_unitig_0_quiver_consensus_240730_242166 or gnl_DSMZ_unitig_0_quiver_consensus_2675802_2677316 or gnl_DSMZ_unitig_0_quiver_consensus_3129301_3130752 or gnl_DSMZ_unitig_0_quiver_consensus_3474543_3475964 or gnl_DSMZ_unitig_0_quiver_consensus_3929091_3930542 or gnl_DSMZ_unitig_0_quiver_consensus_398703_397282 or gnl_DSMZ_unitig_0_quiver_consensus_4062040_4060589 or gnl_DSMZ_unitig_0_quiver_consensus_4098407_4096932 or gnl_DSMZ_unitig_0_quiver_consensus_4192410_4190968 or gnl_DSMZ_unitig_0_quiver_consensus_4339104_4340543 or gnl_DSMZ_unitig_0_quiver_consensus_4456530_4457885 or gnl_DSMZ_unitig_0_quiver_consensus_5575875_5574460 or gnl_DSMZ_unitig_0_quiver_consensus_5932850_5931411 or gnl_DSMZ_unitig_0_quiver_consensus_6231957_6233459 or gnl_DSMZ_unitig_0_quiver_consensus_6529508_6530965 or gnl_DSMZ_unitig_0_quiver_consensus_6630116_6631471 or gnl_DSMZ_unitig_0_quiver_consensus_6859512_6858040 or gnl_DSMZ_unitig_0_quiver_consensus_819159_820610 or gnl_DSMZ_unitig_0_quiver_consensus_839521_840966

2. Ethanol:NAD+ oxidoreductase, EC 1.1.1.1
   NAD + Ethanol <=> H+ + NADH + Acetaldehyde  (cytosol)
   Genes: gnl_DSMZ_unitig_0_quiver_consensus_1353390_1354496

3. Acetaldehyde:NAD+ oxidoreductase, EC 1.2.1.5
   H2O + NAD + Acetaldehyde => 2 H+ + NADH + Acetate  (cytosol)
   Genes: gnl_DSMZ_unitig_0_quiver_consensus_1266793_1265372 or gnl_DSMZ_unitig_0_quiver_consensus_1271596_1270181 or gnl_DSMZ_unitig_0_quiver_consensus_2336076_2337554 or gnl_DSMZ_unitig_0_quiver_consensus_240730_242166 or gnl_DSMZ_unitig_0_quiver_consensus_2675802_2677316 or gnl_DSMZ_unitig_0_quiver_consensus_3129301_3130752 or gnl_DSMZ_unitig_0_quiver_consensus_3474489_3475952 or gnl_DSMZ_unitig_0_quiver_consensus_3929091_3930542 or gnl_DSMZ_unitig_0_quiver_consensus_398703_397282 or gnl_DSMZ_unitig_0_quiver_consensus_4062040_4060589 or gnl_DSMZ_unitig_0_quiver_consensus_4098407_4096932 or gnl_DSMZ_unitig_0_quiver_consensus_4192410_4190968 or gnl_DSMZ_unitig_0_quiver_consensus_4339104_4340543 or gnl_DSMZ_unitig_0_quiver_consensus_5575875_5574460 or gnl_DSMZ_unitig_0_quiver_consensus_5932850_5931411 or gnl_DSMZ_unitig_0_quiver_consensus_6231957_6233459 or gnl_DSMZ_unitig_0_quiver_consensus_6529508_6530965 or gnl_DSMZ_unitig_0_quiver_consensus_6630116_6631471 or gnl_DSMZ_unitig_0_quiver_consensus_6859512_6858040

4. 3-aminopropanal:NAD+ oxidoreductase, EC 1.2.1.19, 1.5.1.35
   2 H+ + NADH + beta-Alanine <=> H2O + NAD + 3-Aminopropanal  (cytosol)
   Genes: gnl_DSMZ_unitig_0_quiver_consensus_1266793_1265372 or gnl_DSMZ_unitig_0_quiver_consensus_1271596_1270181 or gnl_DSMZ_unitig_0_quiver_consensus_2336076_2337554 or gnl_DSMZ_unitig_0_quiver_consensus_240730_242166 or gnl_DSMZ_unitig_0_quiver_consensus_2675802_2677316 or gnl_DSMZ_unitig_0_quiver_consensus_3129301_3130752 or gnl_DSMZ_unitig_0_quiver_consensus_3474489_3475952 or gnl_DSMZ_unitig_0_quiver_consensus_3929091_3930542 or gnl_DSMZ_unitig_0_quiver_consensus_398703_397282 or gnl_DSMZ_unitig_0_quiver_consensus_4062040_4060589 or gnl_DSMZ_unitig_0_quiver_consensus_4098407_4096932 or gnl_DSMZ_unitig_0_quiver_consensus_4192410_4190968 or gnl_DSMZ_unitig_0_quiver_consensus_4339104_4340543 or gnl_DSMZ_unitig_0_quiver_consensus_5575875_5574460 or gnl_DSMZ_unitig_0_quiver_consensus_5932850_5931411 or gnl_DSMZ_unitig_0_quiver_consensus_6231957_6233459 or gnl_DSMZ_unitig_0_quiver_consensus_6529508_6530965 or gnl_DSMZ_unitig_0_quiver_consensus_6630116_6631471 or gnl_DSMZ_unitig_0_quiver_consensus_6859512_6858040

5. Glycerol:NAD+ oxidoreductase, EC 1.1.1.21, 1.1.1.139
   NAD + Glycerol <=> H+ + NADH + D-Glyceraldehyde  (cytosol)
   Genes: gnl_DSMZ_unitig_0_quiver_consensus_1353390_1354496 or gnl_DSMZ_unitig_0_quiver_consensus_3168040_3167264

6. D-Glyceraldehyde:NAD+ oxidoreductase, EC 1.2.1.3, 1.1.1.70
   H2O + NAD + D-Glyceraldehyde => 2 H+ + NADH + Glycerate  (cytosol)
   Genes: gnl_DSMZ_unitig_0_quiver_consensus_1266793_1265372 or gnl_DSMZ_unitig_0_quiver_consensus_1271596_1270181 or gnl_DSMZ_unitig_0_quiver_consensus_2336076_2337554 or gnl_DSMZ_unitig_0_quiver_consensus_240730_242166 or gnl_DSMZ_unitig_0_quiver_consensus_2675802_2677316 or gnl_DSMZ_unitig_0_quiver_consensus_3129301_3130752 or gnl_DSMZ_unitig_0_quiver_consensus_3474543_3475964 or gnl_DSMZ_unitig_0_quiver_consensus_3929091_3930542 or gnl_DSMZ_unitig_0_quiver_consensus_398718_397255 or gnl_DSMZ_unitig_0_quiver_consensus_4062040_4060589 or gnl_DSMZ_unitig_0_quiver_consensus_4098407_4096932 or gnl_DSMZ_unitig_0_quiver_consensus_4192410_4190968 or gnl_DSMZ_unitig_0_quiver_consensus_4339104_4340543 or gnl_DSMZ_unitig_0_quiver_consensus_5575875_5574460 or gnl_DSMZ_unitig_0_quiver_consensus_6231957_6233459 or gnl_DSMZ_unitig_0_quiver_consensus_6529508_6530965 or gnl_DSMZ_unitig_0_quiver_consensus_6630116_6631471 or gnl_DSMZ_unitig_0_quiver_consensus_6859512_6858040

7. Butanoate:CoA ligase (AMP-forming), EC 6.2.1.3
   ATP + CoA + Butyrate => PPi + H+ + AMP + Butyryl-CoA  (cytosol)
   Genes: gnl_DSMZ_unitig_0_quiver_consensus_3200476_3202149 or gnl_DSMZ_unitig_0_quiver_consensus_4565180_4563591 or gnl_DSMZ_unitig_0_quiver_consensus_5015478_5013751 or gnl_DSMZ_unitig_0_quiver_consensus_5258049_5256388 or gnl_DSMZ_unitig_0_quiver_consensus_5260070_5258406

8. hexadecanoyl-CoA:NADP+ trans-2-oxidoreductase, EC 1.3.1.38
   H+ + NADPH + (2E)-Hexadecenoyl-CoA => NADP + Palmitoyl-CoA  (cytosol)
   Genes: gnl_DSMZ_unitig_0_quiver_consensus_3615260_3616363 or gnl_DSMZ_unitig_0_quiver_consensus_3619366_3618242 or gnl_DSMZ_unitig_0_quiver_consensus_4565487_4566638 or gnl_DSMZ_unitig_0_quiver_consensus_4837572_4838438

9. Palmitate:CoA ligase (AMP-forming), EC 6.2.1.3
   ATP + CoA + Palmitate => PPi + H+ + AMP + Palmitoyl-CoA  (cytosol)
   Genes: gnl_DSMZ_unitig_0_quiver_consensus_3200476_3202149 or gnl_DSMZ_unitig_0_quiver_consensus_4565180_4563591 or gnl_DSMZ_unitig_0_quiver_consensus_5015478_5013751 or gnl_DSMZ_unitig_0_quiver_consensus_5258049_5256388 or gnl_DSMZ_unitig_0_quiver_consensus_5260070_5258406

10. 4-Aminobutyraldehyde:NAD+ oxidoreductase, EC 1.2.1.3, 1.1.1.70
   H2O + NADP + 4-Aminobutanal => 2 H+ + NADPH + GABA  (cytosol)
   Genes: gnl_DSMZ_unitig_0_quiver_consensus_1266793_1265372 or gnl_DSMZ_unitig_0_quiver_consensus_1271596_1270181 or gnl_DSMZ_unitig_0_quiver_consensus_2336076_2337554 or gnl_DSMZ_unitig_0_quiver_consensus_240730_242166 or gnl_DSMZ_unitig_0_quiver_consensus_2675802_2677316 or gnl_DSMZ_unitig_0_quiver_consensus_3129301_3130752 or gnl_DSMZ_unitig_0_quiver_consensus_3474543_3475964 or gnl_DSMZ_unitig_0_quiver_consensus_3929091_3930542 or gnl_DSMZ_unitig_0_quiver_consensus_398718_397255 or gnl_DSMZ_unitig_0_quiver_consensus_4062040_4060589 or gnl_DSMZ_unitig_0_quiver_consensus_4098407_4096932 or gnl_DSMZ_unitig_0_quiver_consensus_4192410_4190968 or gnl_DSMZ_unitig_0_quiver_consensus_4339104_4340543 or gnl_DSMZ_unitig_0_quiver_consensus_5575875_5574460 or gnl_DSMZ_unitig_0_quiver_consensus_6231957_6233459 or gnl_DSMZ_unitig_0_quiver_consensus_6529508_6530965 or gnl_DSMZ_unitig_0_quiver_consensus_6630116_6631471 or gnl_DSMZ_unitig_0_quiver_consensus_6859512_6858040

11. Retinol:NAD+ oxidoreductase, EC 1.1.1.105
   NAD + Retinol <=> H+ + NADH + Retinal  (cytosol)
   Genes: gnl_DSMZ_unitig_0_quiver_consensus_1353390_1354496 or gnl_DSMZ_unitig_0_quiver_consensus_3530375_3531217 or gnl_DSMZ_unitig_0_quiver_consensus_3532448_3533281

12. Propane-1,3-diol:NAD+ 1-oxidoreductase, EC 1.1.1.202
   H+ + NADH + Propanal <=> NAD + Optal  (cytosol)
   Genes: gnl_DSMZ_unitig_0_quiver_consensus_1269970_1268834 or gnl_DSMZ_unitig_0_quiver_consensus_1353390_1354496 or gnl_DSMZ_unitig_0_quiver_consensus_1581801_1582934 or gnl_DSMZ_unitig_0_quiver_consensus_2678743_2679873 or gnl_DSMZ_unitig_0_quiver_consensus_3471936_3473072 or gnl_DSMZ_unitig_0_quiver_consensus_6373296_6372193

13. 4-aminobutanal:NAD+ 1-oxidoreductase, EC 1.2.1.19, 1.5.1.35
   H2O + NAD + 4-Aminobutanal => 2 H+ + NADH + GABA  (cytosol)
   Genes: gnl_DSMZ_unitig_0_quiver_consensus_1266793_1265372 or gnl_DSMZ_unitig_0_quiver_consensus_1271596_1270181 or gnl_DSMZ_unitig_0_quiver_consensus_2336076_2337554 or gnl_DSMZ_unitig_0_quiver_consensus_240730_242166 or gnl_DSMZ_unitig_0_quiver_consensus_2675802_2677316 or gnl_DSMZ_unitig_0_quiver_consensus_3129301_3130752 or gnl_DSMZ_unitig_0_quiver_consensus_3474543_3475964 or gnl_DSMZ_unitig_0_quiver_consensus_3929091_3930542 or gnl_DSMZ_unitig_0_quiver_consensus_398718_397255 or gnl_DSMZ_unitig_0_quiver_consensus_4062040_4060589 or gnl_DSMZ_unitig_0_quiver_consensus_4098407_4096932 or gnl_DSMZ_unitig_0_quiver_consensus_4192410_4190968 or gnl_DSMZ_unitig_0_quiver_consensus_4339104_4340543 or gnl_DSMZ_unitig_0_quiver_consensus_5575875_5574460 or gnl_DSMZ_unitig_0_quiver_consensus_5932829_5931387 or gnl_DSMZ_unitig_0_quiver_consensus_6231957_6233459 or gnl_DSMZ_unitig_0_quiver_consensus_6529508_6530965 or gnl_DSMZ_unitig_0_quiver_consensus_6630116_6631471 or gnl_DSMZ_unitig_0_quiver_consensus_6859512_6858040

14. Phenylethylalcohol:NAD+ oxidoreductase, EC 1.1.1.1
   NAD + 2-phenylethanol <=> H+ + NADH + alpha-Tolualdehyde  (cytosol)
   Genes: gnl_DSMZ_unitig_0_quiver_consensus_1353390_1354496

15. Indole-3-acetaldehyde:NAD+ oxidoreductase, EC 1.2.1.3, 1.1.1.70
   H2O + NAD + Indoleacetaldehyde <=> 2 H+ + NADH + Indoleacetate  (cytosol)
   Genes: gnl_DSMZ_unitig_0_quiver_consensus_1266793_1265372 or gnl_DSMZ_unitig_0_quiver_consensus_1271596_1270181 or gnl_DSMZ_unitig_0_quiver_consensus_2336076_2337554 or gnl_DSMZ_unitig_0_quiver_consensus_240730_242166 or gnl_DSMZ_unitig_0_quiver_consensus_2675802_2677316 or gnl_DSMZ_unitig_0_quiver_consensus_3129301_3130752 or gnl_DSMZ_unitig_0_quiver_consensus_3474543_3475964 or gnl_DSMZ_unitig_0_quiver_consensus_3929091_3930542 or gnl_DSMZ_unitig_0_quiver_consensus_398718_397255 or gnl_DSMZ_unitig_0_quiver_consensus_4062040_4060589 or gnl_DSMZ_unitig_0_quiver_consensus_4098407_4096932 or gnl_DSMZ_unitig_0_quiver_consensus_4192410_4190968 or gnl_DSMZ_unitig_0_quiver_consensus_4339104_4340543 or gnl_DSMZ_unitig_0_quiver_consensus_5575875_5574460 or gnl_DSMZ_unitig_0_quiver_consensus_6231957_6233459 or gnl_DSMZ_unitig_0_quiver_consensus_6529508_6530965 or gnl_DSMZ_unitig_0_quiver_consensus_6630116_6631471 or gnl_DSMZ_unitig_0_quiver_consensus_6859512_6858040

16. 2-Propyn-1-al:NAD+ oxidoreductase, EC 1.2.1.3, 1.1.1.70
   H2O + NAD + 2-Propyn-1-al <=> 2 H+ + NADH + Propynoate  (cytosol)
   Genes: gnl_DSMZ_unitig_0_quiver_consensus_1266793_1265372 or gnl_DSMZ_unitig_0_quiver_consensus_1271596_1270181 or gnl_DSMZ_unitig_0_quiver_consensus_2336076_2337554 or gnl_DSMZ_unitig_0_quiver_consensus_240730_242166 or gnl_DSMZ_unitig_0_quiver_consensus_2675802_2677316 or gnl_DSMZ_unitig_0_quiver_consensus_3129301_3130752 or gnl_DSMZ_unitig_0_quiver_consensus_3474543_3475964 or gnl_DSMZ_unitig_0_quiver_consensus_3929091_3930542 or gnl_DSMZ_unitig_0_quiver_consensus_398718_397255 or gnl_DSMZ_unitig_0_quiver_consensus_4062040_4060589 or gnl_DSMZ_unitig_0_quiver_consensus_4098407_4096932 or gnl_DSMZ_unitig_0_quiver_consensus_4192410_4190968 or gnl_DSMZ_unitig_0_quiver_consensus_4339104_4340543 or gnl_DSMZ_unitig_0_quiver_consensus_5575875_5574460 or gnl_DSMZ_unitig_0_quiver_consensus_6231957_6233459 or gnl_DSMZ_unitig_0_quiver_consensus_6529508_6530965 or gnl_DSMZ_unitig_0_quiver_consensus_6630116_6631471 or gnl_DSMZ_unitig_0_quiver_consensus_6859512_6858040

17. D-Glucuronolactone:NAD+ oxidoreductase, EC 1.2.1.3, 1.1.1.70
   2 H2O + NAD + Glucurone => 3 H+ + NADH + D-Glucarate  (cytosol)
   Genes: gnl_DSMZ_unitig_0_quiver_consensus_1266793_1265372 or gnl_DSMZ_unitig_0_quiver_consensus_1271596_1270181 or gnl_DSMZ_unitig_0_quiver_consensus_2336076_2337554 or gnl_DSMZ_unitig_0_quiver_consensus_240730_242166 or gnl_DSMZ_unitig_0_quiver_consensus_2675802_2677316 or gnl_DSMZ_unitig_0_quiver_consensus_3129301_3130752 or gnl_DSMZ_unitig_0_quiver_consensus_3474543_3475964 or gnl_DSMZ_unitig_0_quiver_consensus_3929091_3930542 or gnl_DSMZ_unitig_0_quiver_consensus_398718_397255 or gnl_DSMZ_unitig_0_quiver_consensus_4062040_4060589 or gnl_DSMZ_unitig_0_quiver_consensus_4098407_4096932 or gnl_DSMZ_unitig_0_quiver_consensus_4192410_4190968 or gnl_DSMZ_unitig_0_quiver_consensus_4339104_4340543 or gnl_DSMZ_unitig_0_quiver_consensus_5575875_5574460 or gnl_DSMZ_unitig_0_quiver_consensus_6231957_6233459 or gnl_DSMZ_unitig_0_quiver_consensus_6529508_6530965 or gnl_DSMZ_unitig_0_quiver_consensus_6630116_6631471 or gnl_DSMZ_unitig_0_quiver_consensus_6859512_6858040

18. 4-Trimethylammoniobutanal:NAD+ 1-oxidoreductase, EC 1.2.1.47
   H2O + NAD + 4-Trimethylammoniobutanal <=> 2 H+ + NADH + gamma-butyrobetaine  (cytosol)
   Genes: gnl_DSMZ_unitig_0_quiver_consensus_1266793_1265372 or gnl_DSMZ_unitig_0_quiver_consensus_1271599_1270178 or gnl_DSMZ_unitig_0_quiver_consensus_2336076_2337554 or gnl_DSMZ_unitig_0_quiver_consensus_240730_242166 or gnl_DSMZ_unitig_0_quiver_consensus_2675802_2677316 or gnl_DSMZ_unitig_0_quiver_consensus_3129301_3130752 or gnl_DSMZ_unitig_0_quiver_consensus_3474543_3475964 or gnl_DSMZ_unitig_0_quiver_consensus_3929091_3930542 or gnl_DSMZ_unitig_0_quiver_consensus_398703_397282 or gnl_DSMZ_unitig_0_quiver_consensus_4062040_4060589 or gnl_DSMZ_unitig_0_quiver_consensus_4098407_4096932 or gnl_DSMZ_unitig_0_quiver_consensus_4192410_4190968 or gnl_DSMZ_unitig_0_quiver_consensus_4339101_4340543 or gnl_DSMZ_unitig_0_quiver_consensus_4456539_4457882 or gnl_DSMZ_unitig_0_quiver_consensus_5575875_5574460 or gnl_DSMZ_unitig_0_quiver_consensus_5932829_5931387 or gnl_DSMZ_unitig_0_quiver_consensus_6231957_6233459 or gnl_DSMZ_unitig_0_quiver_consensus_6529508_6530965 or gnl_DSMZ_unitig_0_quiver_consensus_6630116_6631471 or gnl_DSMZ_unitig_0_quiver_consensus_6859512_6858040 or gnl_DSMZ_unitig_0_quiver_consensus_839521_840966

19. 3,4-Dihydroxyphenylacetaldehyde:NAD+ oxidoreductase, EC 1.2.1.5
   H2O + NAD + Protocatechuatealdehyde <=> 2 H+ + NADH + Homoprotocatechuate  (cytosol)
   Genes: gnl_DSMZ_unitig_0_quiver_consensus_1266850_1265372 or gnl_DSMZ_unitig_0_quiver_consensus_1271596_1270181 or gnl_DSMZ_unitig_0_quiver_consensus_2336076_2337554 or gnl_DSMZ_unitig_0_quiver_consensus_240730_242166 or gnl_DSMZ_unitig_0_quiver_consensus_2675802_2677316 or gnl_DSMZ_unitig_0_quiver_consensus_3129301_3130752 or gnl_DSMZ_unitig_0_quiver_consensus_3474489_3475952 or gnl_DSMZ_unitig_0_quiver_consensus_3929091_3930542 or gnl_DSMZ_unitig_0_quiver_consensus_398703_397282 or gnl_DSMZ_unitig_0_quiver_consensus_4062040_4060589 or gnl_DSMZ_unitig_0_quiver_consensus_4098407_4096932 or gnl_DSMZ_unitig_0_quiver_consensus_4192410_4190962 or gnl_DSMZ_unitig_0_quiver_consensus_4339104_4340543 or gnl_DSMZ_unitig_0_quiver_consensus_5575875_5574460 or gnl_DSMZ_unitig_0_quiver_consensus_5932829_5931387 or gnl_DSMZ_unitig_0_quiver_consensus_6231957_6233459 or gnl_DSMZ_unitig_0_quiver_consensus_6529499_6530944 or gnl_DSMZ_unitig_0_quiver_consensus_6630116_6631471 or gnl_DSMZ_unitig_0_quiver_consensus_6859512_6858040

20. trans-Oct-2-enoyl-CoA reductase, EC 1.3.1.38
   H+ + NADPH + (2E)-Octenoyl-CoA => NADP + Octanoyl-CoA  (cytosol)
   Genes: gnl_DSMZ_unitig_0_quiver_consensus_3615260_3616363 or gnl_DSMZ_unitig_0_quiver_consensus_3619366_3618242 or gnl_DSMZ_unitig_0_quiver_consensus_4565487_4566638 or gnl_DSMZ_unitig_0_quiver_consensus_4837572_4838438

21. trans-Dodec-2-enoyl-CoA reductase, EC 1.3.1.38
   H+ + NADPH + (2E)-Dodecenoyl-CoA => NADP + Lauroyl-CoA  (cytosol)
   Genes: gnl_DSMZ_unitig_0_quiver_consensus_3615260_3616363 or gnl_DSMZ_unitig_0_quiver_consensus_3619366_3618242 or gnl_DSMZ_unitig_0_quiver_consensus_4565487_4566638 or gnl_DSMZ_unitig_0_quiver_consensus_4837572_4838438

22. (S)-Methylmalonate semialdehyde:NAD+ oxidoreductase, EC 1.2.1.3, 1.1.1.70
   H2O + NAD + 3-Oxo-2-methylpropanoate <=> 2 H+ + NADH + Methylmalonate  (cytosol)
   Genes: gnl_DSMZ_unitig_0_quiver_consensus_1266793_1265372 or gnl_DSMZ_unitig_0_quiver_consensus_1271596_1270181 or gnl_DSMZ_unitig_0_quiver_consensus_2336076_2337554 or gnl_DSMZ_unitig_0_quiver_consensus_240730_242166 or gnl_DSMZ_unitig_0_quiver_consensus_2675802_2677316 or gnl_DSMZ_unitig_0_quiver_consensus_3129301_3130752 or gnl_DSMZ_unitig_0_quiver_consensus_3474543_3475964 or gnl_DSMZ_unitig_0_quiver_consensus_3929091_3930542 or gnl_DSMZ_unitig_0_quiver_consensus_398718_397255 or gnl_DSMZ_unitig_0_quiver_consensus_4062040_4060589 or gnl_DSMZ_unitig_0_quiver_consensus_4098407_4096932 or gnl_DSMZ_unitig_0_quiver_consensus_4192410_4190968 or gnl_DSMZ_unitig_0_quiver_consensus_4339104_4340543 or gnl_DSMZ_unitig_0_quiver_consensus_5575875_5574460 or gnl_DSMZ_unitig_0_quiver_consensus_6231957_6233459 or gnl_DSMZ_unitig_0_quiver_consensus_6529508_6530965 or gnl_DSMZ_unitig_0_quiver_consensus_6630116_6631471 or gnl_DSMZ_unitig_0_quiver_consensus_6859512_6858040

23. trans-Tetradec-2-enoyl-CoA reductase, EC 1.3.1.38
   H+ + NADPH + (2E)-Tetradecenoyl-CoA => NADP + Myristoyl-CoA  (cytosol)
   Genes: gnl_DSMZ_unitig_0_quiver_consensus_3615260_3616363 or gnl_DSMZ_unitig_0_quiver_consensus_3619366_3618242 or gnl_DSMZ_unitig_0_quiver_consensus_4565487_4566638 or gnl_DSMZ_unitig_0_quiver_consensus_4837572_4838438

24. Imidazole acetaldehyde:NAD+ oxidoreductase, EC 1.2.1.3, 1.1.1.70
   H2O + NAD + Imidazole acetaldehyde <=> 2 H+ + NADH + 4-Imidazoleacetate  (cytosol)
   Genes: gnl_DSMZ_unitig_0_quiver_consensus_1266793_1265372 or gnl_DSMZ_unitig_0_quiver_consensus_1271596_1270181 or gnl_DSMZ_unitig_0_quiver_consensus_2336076_2337554 or gnl_DSMZ_unitig_0_quiver_consensus_240730_242166 or gnl_DSMZ_unitig_0_quiver_consensus_2675802_2677316 or gnl_DSMZ_unitig_0_quiver_consensus_3129301_3130752 or gnl_DSMZ_unitig_0_quiver_consensus_3474543_3475964 or gnl_DSMZ_unitig_0_quiver_consensus_3929091_3930542 or gnl_DSMZ_unitig_0_quiver_consensus_398718_397255 or gnl_DSMZ_unitig_0_quiver_consensus_4062040_4060589 or gnl_DSMZ_unitig_0_quiver_consensus_4098407_4096932 or gnl_DSMZ_unitig_0_quiver_consensus_4192410_4190968 or gnl_DSMZ_unitig_0_quiver_consensus_4339104_4340543 or gnl_DSMZ_unitig_0_quiver_consensus_5575875_5574460 or gnl_DSMZ_unitig_0_quiver_consensus_6231957_6233459 or gnl_DSMZ_unitig_0_quiver_consensus_6529508_6530965 or gnl_DSMZ_unitig_0_quiver_consensus_6630116_6631471 or gnl_DSMZ_unitig_0_quiver_consensus_6859512_6858040

25. 4-Hydroxyphenylethanol:NAD+ oxidoreductase, EC 1.1.1.1
   NAD + Tyrosol <=> H+ + NADH + 4-Hydroxyphenylacetaldehyde  (cytosol)
   Genes: gnl_DSMZ_unitig_0_quiver_consensus_1353390_1354496

26. trans-Dec-2-enoyl-CoA reductase, EC 1.3.1.38
   H+ + NADPH + (2E)-Decenoyl-CoA => NADP + Decanoyl-CoA  (cytosol)
   Genes: gnl_DSMZ_unitig_0_quiver_consensus_3615260_3616363 or gnl_DSMZ_unitig_0_quiver_consensus_3619366_3618242 or gnl_DSMZ_unitig_0_quiver_consensus_4565487_4566638 or gnl_DSMZ_unitig_0_quiver_consensus_4837572_4838438

27. rxn03282, EC 1.1.1.1
   NAD + 5beta-Cholestane-3alpha,7alpha,26-triol <=> H+ + NADH + 3alpha,7alpha-Dihydroxy-5beta-cholestan-26-al  (cytosol)
   Genes: gnl_DSMZ_unitig_0_quiver_consensus_1353390_1354496

28. 3alpha,7alpha-Dihydroxy-5beta-cholestan-26-al:NAD+ oxidoreductase, EC 1.2.1.3, 1.1.1.70
   H2O + NAD + 3alpha,7alpha-Dihydroxy-5beta-cholestan-26-al <=> 2 H+ + NADH + 3alpha,7alpha-Dihydroxy-5beta-cholestanate  (cytosol)
   Genes: gnl_DSMZ_unitig_0_quiver_consensus_1266793_1265372 or gnl_DSMZ_unitig_0_quiver_consensus_1271596_1270181 or gnl_DSMZ_unitig_0_quiver_consensus_2336076_2337554 or gnl_DSMZ_unitig_0_quiver_consensus_240730_242166 or gnl_DSMZ_unitig_0_quiver_consensus_2675802_2677316 or gnl_DSMZ_unitig_0_quiver_consensus_3129301_3130752 or gnl_DSMZ_unitig_0_quiver_consensus_3474543_3475964 or gnl_DSMZ_unitig_0_quiver_consensus_3929091_3930542 or gnl_DSMZ_unitig_0_quiver_consensus_398718_397255 or gnl_DSMZ_unitig_0_quiver_consensus_4062040_4060589 or gnl_DSMZ_unitig_0_quiver_consensus_4098407_4096932 or gnl_DSMZ_unitig_0_quiver_consensus_4192410_4190968 or gnl_DSMZ_unitig_0_quiver_consensus_4339104_4340543 or gnl_DSMZ_unitig_0_quiver_consensus_5575875_5574460 or gnl_DSMZ_unitig_0_quiver_consensus_6231957_6233459 or gnl_DSMZ_unitig_0_quiver_consensus_6529508_6530965 or gnl_DSMZ_unitig_0_quiver_consensus_6630116_6631471 or gnl_DSMZ_unitig_0_quiver_consensus_6859512_6858040

29. 3,4-Dihydroxyphenylethyleneglycol:NAD+ oxidoreductase, EC 1.1.1.1
   NAD + 3,4-Dihydroxyphenylethyleneglycol <=> H+ + NADH + 3,4-Dihydroxymandelaldehyde  (cytosol)
   Genes: gnl_DSMZ_unitig_0_quiver_consensus_1353390_1354496

30. 3,4-Dihydroxymandelaldehyde:NAD+ oxidoreductase, EC 1.2.1.5
   H2O + NAD + 3,4-Dihydroxymandelaldehyde <=> 2 H+ + NADH + Dihydroxymandelic acid  (cytosol)
   Genes: gnl_DSMZ_unitig_0_quiver_consensus_1266793_1265372 or gnl_DSMZ_unitig_0_quiver_consensus_1271596_1270181 or gnl_DSMZ_unitig_0_quiver_consensus_2336076_2337554 or gnl_DSMZ_unitig_0_quiver_consensus_240730_242166 or gnl_DSMZ_unitig_0_quiver_consensus_2675802_2677316 or gnl_DSMZ_unitig_0_quiver_consensus_3129301_3130752 or gnl_DSMZ_unitig_0_quiver_consensus_3474489_3475952 or gnl_DSMZ_unitig_0_quiver_consensus_3929091_3930542 or gnl_DSMZ_unitig_0_quiver_consensus_398703_397282 or gnl_DSMZ_unitig_0_quiver_consensus_4062040_4060589 or gnl_DSMZ_unitig_0_quiver_consensus_4098407_4096932 or gnl_DSMZ_unitig_0_quiver_consensus_4192410_4190968 or gnl_DSMZ_unitig_0_quiver_consensus_4339104_4340543 or gnl_DSMZ_unitig_0_quiver_consensus_5575875_5574460 or gnl_DSMZ_unitig_0_quiver_consensus_5932850_5931411 or gnl_DSMZ_unitig_0_quiver_consensus_6231957_6233459 or gnl_DSMZ_unitig_0_quiver_consensus_6529508_6530965 or gnl_DSMZ_unitig_0_quiver_consensus_6630116_6631471 or gnl_DSMZ_unitig_0_quiver_consensus_6859512_6858040

31. 3-Methoxy-4-hydroxyphenylglycolaldehyde:NAD+ oxidoreductase, EC 1.2.1.5
   H2O + NAD + 3-Methoxy-4-hydroxyphenylglycolaldehyde <=> 2 H+ + NADH + Vanillylmandelic acid  (cytosol)
   Genes: gnl_DSMZ_unitig_0_quiver_consensus_1266793_1265372 or gnl_DSMZ_unitig_0_quiver_consensus_1271596_1270181 or gnl_DSMZ_unitig_0_quiver_consensus_2336076_2337554 or gnl_DSMZ_unitig_0_quiver_consensus_240730_242166 or gnl_DSMZ_unitig_0_quiver_consensus_2675802_2677316 or gnl_DSMZ_unitig_0_quiver_consensus_3129301_3130752 or gnl_DSMZ_unitig_0_quiver_consensus_3474489_3475952 or gnl_DSMZ_unitig_0_quiver_consensus_3929091_3930542 or gnl_DSMZ_unitig_0_quiver_consensus_398703_397282 or gnl_DSMZ_unitig_0_quiver_consensus_4062040_4060589 or gnl_DSMZ_unitig_0_quiver_consensus_4098407_4096932 or gnl_DSMZ_unitig_0_quiver_consensus_4192410_4190968 or gnl_DSMZ_unitig_0_quiver_consensus_4339104_4340543 or gnl_DSMZ_unitig_0_quiver_consensus_5575875_5574460 or gnl_DSMZ_unitig_0_quiver_consensus_5932850_5931411 or gnl_DSMZ_unitig_0_quiver_consensus_6231957_6233459 or gnl_DSMZ_unitig_0_quiver_consensus_6529508_6530965 or gnl_DSMZ_unitig_0_quiver_consensus_6630116_6631471 or gnl_DSMZ_unitig_0_quiver_consensus_6859512_6858040

32. 5-Hydroxyindoleacetaldehyde:NAD+ oxidoreductase, EC 1.2.1.3, 1.1.1.70
   H2O + NAD + 5-Hydroxyindoleacetaldehyde <=> 2 H+ + NADH + 5-Hydroxyindoleacetate  (cytosol)
   Genes: gnl_DSMZ_unitig_0_quiver_consensus_1266793_1265372 or gnl_DSMZ_unitig_0_quiver_consensus_1271596_1270181 or gnl_DSMZ_unitig_0_quiver_consensus_2336076_2337554 or gnl_DSMZ_unitig_0_quiver_consensus_240730_242166 or gnl_DSMZ_unitig_0_quiver_consensus_2675802_2677316 or gnl_DSMZ_unitig_0_quiver_consensus_3129301_3130752 or gnl_DSMZ_unitig_0_quiver_consensus_3474543_3475964 or gnl_DSMZ_unitig_0_quiver_consensus_3929091_3930542 or gnl_DSMZ_unitig_0_quiver_consensus_398718_397255 or gnl_DSMZ_unitig_0_quiver_consensus_4062040_4060589 or gnl_DSMZ_unitig_0_quiver_consensus_4098407_4096932 or gnl_DSMZ_unitig_0_quiver_consensus_4192410_4190968 or gnl_DSMZ_unitig_0_quiver_consensus_4339104_4340543 or gnl_DSMZ_unitig_0_quiver_consensus_5575875_5574460 or gnl_DSMZ_unitig_0_quiver_consensus_6231957_6233459 or gnl_DSMZ_unitig_0_quiver_consensus_6529508_6530965 or gnl_DSMZ_unitig_0_quiver_consensus_6630116_6631471 or gnl_DSMZ_unitig_0_quiver_consensus_6859512_6858040

Subsystem: phytol degradation